AGORA2 Enterococcus faecium E1293: Propanoate metabolism
Organism: Enterococcus faecium E1293
4 reactions and 4 genes.

reaction | equation | compartment | EC | gene rule | PMID
AACOAT: Acetoacetyl Coenzyme A:Acetate Coa-Transferase | Acetoacetate + ATP + Coenzyme A => Acetoacetyl-CoA + AMP + Diphosphate | cytosol | 6.2.1.16 | unknown gene and OGY_RS10095 | -
OBTFL: 2-Oxobutanoate formate lyase | 2-Oxobutanoate + Coenzyme A => Formate + Propanoyl-CoA | cytosol | 2.3.1.54 | OGY_RS11315 | -
PTA2: Phosphate acetyltransferase | hydrogenphosphate + Propanoyl-CoA => Coenzyme A + Propanoyl phosphate | cytosol | 2.3.1.8 | OGY_RS06815 | -
PPAKr: Propionate kinase | ADP + Propanoyl phosphate <=> ATP + Propionate | cytosol | 2.7.2.1 | OGY_RS14510 | -

Genes: OGY_RS10095, OGY_RS11315, OGY_RS14510, OGY_RS06815